Citrate cycle (TCA cycle) in Clostridiales bacterium RUG303 & RUG439 & RUG453 / Firmicutes bacterium CAG:129 (metagenomic species pangenome msp_0777)
Subsystem of Gut microbiome atlas model msp_0777, a genome-scale metabolic model of Clostridiales bacterium RUG303 & RUG439 & RUG453 / Firmicutes bacterium CAG:129 (metagenomic species pangenome msp_0777). It holds 4 reactions.
The model file names no subsystems; reactions are grouped by the subsystem or pathway that their identifiers have in BiGG, VMH, KEGG or MetaCyc, so a group may be only a fragment of its pathway.

reaction | equation | compartment | EC | gene rule | PMID
rxn00250: Pyruvate:carbon-dioxide ligase (ADP-forming) | ATP + Pyruvate + H2CO3 <-> ADP + Phosphate + Oxaloacetate + H+ | cytosol | 6.4.1.1 | - | -
rxn00799: (S)-Malate hydro-lyase | L-Malate <-> H2O + Fumarate | cytosol | 4.2.1.2 | - | -
rxn06109: Succinate:ubiquinone oxidoreductase | Succinate + Q <-> Fumarate + QH2 | cytosol | 1.3.5.1 | - | -
rxn14048: 2-oxoglutarate:ferredoxin oxidoreductase (decarboxylating) | CoA + 2-Oxoglutarate + 2 Oxidizedferredoxin -> CO2 + 2 H+ + Succinyl-CoA + 2 Reducedferredoxin | cytosol | 1.2.7.3 | - | -